AGORA2 Streptococcus mutans N66: Transport, extracellular
Organism: Streptococcus mutans N66
147 reactions and 105 genes.

1. 4-aminobenzoic acid transport via proton symport (4ABZt2)
   4-Aminobenzoate [extracellular space] + H+ [extracellular space] => 4-Aminobenzoate [cytosol] + H+ [cytosol]

2. Acetaldehyde Reversible Transport (ACALDt)
   Acetaldehyde [extracellular space] <=> Acetaldehyde [cytosol]
   MetaNetX MNXR95212

3. N-acetylglucosamine transport via proton symport irreversible (ACGAMt2)
   N-acetyl-D-glucosamine [extracellular space] + H+ [extracellular space] => N-acetyl-D-glucosamine [cytosol] + H+ [cytosol]

4. N-Acetyl-D-glucosamine transport via PEP:Pyr PTS (ACGApts), EC 2.7.1.69
   N-acetyl-D-glucosamine [extracellular space] + Phosphoenolpyruvate [cytosol] => N-acetyl-D-glucosamine 6-phosphate(2-) [cytosol] + Pyruvate [cytosol]
   Genes: unknown genes and SMU76_RS00255
   MetaNetX MNXR81468

5. R acetoin diffusion (ACTNdiff)
   (R)-Acetoin [extracellular space] <=> (R)-Acetoin [cytosol]

6. acetate transporter (ACtr)
   Acetate [extracellular space] <=> Acetate [cytosol]

7. adenine transport in via proton symport (ADEt2)
   Adenine [extracellular space] + H+ [extracellular space] => Adenine [cytosol] + H+ [cytosol]

8. Adenosylcobalamin transport via ABC system (ADOCBLabc)
   Adenosylcobalamin [extracellular space] + ATP [cytosol] + H2O [cytosol] => Adenosylcobalamin [cytosol] + ADP [cytosol] + H+ [cytosol] + phosphate [cytosol]
   Genes: 857124.3.284_58.peg
   MetaNetX MNXR79875

9. L-alanyl-L-aspartate transport via ABC system (ALAASPabc)
   L-alanyl-L-aspartate [extracellular space] + ATP [cytosol] + H2O [cytosol] => ADP [cytosol] + L-alanyl-L-aspartate [cytosol] + H+ [cytosol] + phosphate [cytosol]
   Genes: SMU76_RS04915 or SMU76_RS04925 or SMU76_RS04920 or SMU76_RS04935
   MetaNetX MNXR66728

10. L-alanyl-L-glutamine transport via ABC system (ALAGLNabc)
   L-alanyl-L-glutamine [extracellular space] + ATP [cytosol] + H2O [cytosol] => ADP [cytosol] + L-alanyl-L-glutamine [cytosol] + H+ [cytosol] + phosphate [cytosol]
   Genes: SMU76_RS04915 or SMU76_RS04925 or SMU76_RS04920 or SMU76_RS04935
   MetaNetX MNXR66733

11. L-alanyl-L-glutamate transport via ABC system (ALAGLUabc)
   L-alanyl-L-glutamate [extracellular space] + ATP [cytosol] + H2O [cytosol] => ADP [cytosol] + L-alanyl-L-glutamate [cytosol] + H+ [cytosol] + phosphate [cytosol]
   Genes: SMU76_RS04915 or SMU76_RS04925 or SMU76_RS04920 or SMU76_RS04935
   MetaNetX MNXR27782

12. L-alanylglycine transport via ABC system (ALAGLYabc)
   L-alanylglycine [extracellular space] + ATP [cytosol] + H2O [cytosol] => ADP [cytosol] + L-alanylglycine [cytosol] + H+ [cytosol] + phosphate [cytosol]
   Genes: SMU76_RS04915 or SMU76_RS04925 or SMU76_RS04920 or SMU76_RS04935
   MetaNetX MNXR66734

13. L-alanyl-L-histidine transport via ABC system (ALAHISabc)
   L-alanyl-L-histidine [extracellular space] + ATP [cytosol] + H2O [cytosol] => ADP [cytosol] + L-alanyl-L-histidine [cytosol] + H+ [cytosol] + phosphate [cytosol]
   Genes: SMU76_RS04915 or SMU76_RS04925 or SMU76_RS04920 or SMU76_RS04935
   MetaNetX MNXR66735

14. L-alanyl-L-leucine transport via ABC system (ALALEUabc)
   L-alanyl-L-leucine [extracellular space] + ATP [cytosol] + H2O [cytosol] => ADP [cytosol] + L-alanyl-L-leucine [cytosol] + H+ [cytosol] + phosphate [cytosol]
   Genes: SMU76_RS04915 or SMU76_RS04925 or SMU76_RS04920 or SMU76_RS04935
   MetaNetX MNXR66736

15. L-alanyl-L-threonine transport via ABC system (ALATHRabc)
   L-alanyl-L-threonine [extracellular space] + ATP [cytosol] + H2O [cytosol] => ADP [cytosol] + L-alanyl-L-threonine [cytosol] + H+ [cytosol] + phosphate [cytosol]
   Genes: SMU76_RS04915 or SMU76_RS04925 or SMU76_RS04920 or SMU76_RS04935
   MetaNetX MNXR79909

16. L-Alanine Reversible Transport via Proton Symport (ALAt2r)
   L-alanine [extracellular space] + H+ [extracellular space] <=> L-alanine [cytosol] + H+ [cytosol]
   MetaNetX MNXR95704

17. arbutin transport via PEP:Pyr PTS (ARBTpts)
   Arbutin [extracellular space] + Phosphoenolpyruvate [cytosol] => Arbutin 6-phosphate [cytosol] + Pyruvate [cytosol]
   Genes: unknown gene and SMU76_RS09505 and SMU76_RS00255 and SMU76_RS09505 and SMU76_RS09505
   MetaNetX MNXR27756

18. L-arabinose transport via ABC system (ARBabc), EC 3.6.3.17
   L-arabinose [extracellular space] + ATP [cytosol] + H2O [cytosol] => ADP [cytosol] + L-arabinose [cytosol] + H+ [cytosol] + phosphate [cytosol]
   Genes: (SMU76_RS02160 and SMU76_RS02155 and SMU76_RS02150) or (SMU76_RS02170 or SMU76_RS00760)
   MetaNetX MNXR774

19. L-arginine transport via ABC system (ARGabc), EC 3.6.3.21
   L-arginine [extracellular space] + ATP [cytosol] + H2O [cytosol] => ADP [cytosol] + L-arginine [cytosol] + H+ [cytosol] + phosphate [cytosol]
   Genes: 857124.3.980_30.peg
   MetaNetX MNXR785

20. arsenobetaine transport in via ABC system (ARSENBabc)
   Arsenobetaine [extracellular space] + ATP [cytosol] + H2O [cytosol] => ADP [cytosol] + Arsenobetaine [cytosol] + H+ [cytosol] + phosphate [cytosol]
   Genes: SMU76_RS06560 and SMU76_RS06560 and SMU76_RS06555
   MetaNetX MNXR79898

21. L-aspartate reversible transport via proton symport (ASPt2r)
   L-aspartate [extracellular space] + H+ [extracellular space] <=> L-aspartate [cytosol] + H+ [cytosol]
   MetaNetX MNXR873

22. butanesulfonate transport via ABC system (BUTSO3abc)
   ATP [cytosol] + butanesulfonate [extracellular space] + H2O [cytosol] => ADP [cytosol] + butanesulfonate [cytosol] + H+ [cytosol] + phosphate [cytosol]
   Genes: SMU76_RS06755 and unknown genes
   MetaNetX MNXR55116

23. Benzamide transport via proton symport (BZAMt2r)
   Benzamide [extracellular space] + H+ [extracellular space] <=> Benzamide [cytosol] + H+ [cytosol]

24. beta-glucuronidase reaction product export Benzoate (BZte)
   benzoate [cytosol] => benzoate [extracellular space]

25. Calcium transport via proton antiport, irreversible (CAt4i)
   calcium(2+) [extracellular space] + H+ [cytosol] => calcium(2+) [cytosol] + H+ [extracellular space]
   MetaNetX MNXR1036

26. cadmium transport out via ABC system (CD2abc1), EC 3.6.3.3, 3.6.3.46
   ATP [cytosol] + Cadmium [cytosol] + H2O [cytosol] => ADP [cytosol] + Cadmium [extracellular space] + H+ [cytosol] + phosphate [cytosol]
   Genes: SMU76_RS09105
   MetaNetX MNXR19981

27. cellobiose transport via PEPPyr PTS (CELBpts)
   cellobiose [extracellular space] + Phosphoenolpyruvate [cytosol] => 6-Phospho-beta-D-glucosyl-(1,4)-D-glucose [cytosol] + Pyruvate [cytosol]
   Genes: (SMU76_RS01820 and SMU76_RS01830) or SMU76_RS01840
   MetaNetX MNXR66727

28. L-cysteinylglycine transport via ABC system (CGLYabc)
   ATP [cytosol] + L-cysteinylglycine [extracellular space] + H2O [cytosol] => ADP [cytosol] + L-cysteinylglycine [cytosol] + H+ [cytosol] + phosphate [cytosol]
   Genes: SMU76_RS04915 or SMU76_RS04925 or SMU76_RS04920 or SMU76_RS04935
   MetaNetX MNXR1130

29. choline transport via ABC system (CHLabc)
   ATP [cytosol] + Choline [extracellular space] + H2O [cytosol] => ADP [cytosol] + Choline [cytosol] + H+ [cytosol] + phosphate [cytosol]
   Genes: SMU76_RS08835 and SMU76_RS08840 and SMU76_RS08830 and SMU76_RS08845
   MetaNetX MNXR1145

30. Choline ABC transport (CHOLabc)
   ATP [cytosol] + Choline sulfate [extracellular space] + H2O [cytosol] => ADP [cytosol] + Choline sulfate [cytosol] + H+ [cytosol] + phosphate [cytosol]
   Genes: SMU76_RS08845 and SMU76_RS08830 and SMU76_RS08835 and SMU76_RS08840
   MetaNetX MNXR1157

31. citrate transport in via proton symport (CITt2)
   Citrate [extracellular space] + H+ [extracellular space] => Citrate [cytosol] + H+ [cytosol]
   Genes: WP_002272029.1

32. CO2 Transporter via Diffusion (CO2t)
   CO2 [extracellular space] <=> CO2 [cytosol]
   MetaNetX MNXR96810

33. cobalt transport in/out via permease (no H+) (COBALTt5)
   Co2+ [cytosol] <=> Co2+ [extracellular space]
   Genes: SMU76_RS00970
   MetaNetX MNXR82021

34. L-carnitine transport via ABC system (CRNabc)
   ATP [cytosol] + L-Carnitine [extracellular space] + H2O [cytosol] => ADP [cytosol] + L-Carnitine [cytosol] + H+ [cytosol] + phosphate [cytosol]
   Genes: SMU76_RS08830 and SMU76_RS08845 and SMU76_RS08840 and SMU76_RS08835
   MetaNetX MNXR93923

35. Crotono-betaine ABC transport (CTBTabc)
   ATP [cytosol] + crotonobetaine [extracellular space] + H2O [cytosol] => ADP [cytosol] + crotonobetaine [cytosol] + H+ [cytosol] + phosphate [cytosol]
   Genes: SMU76_RS06560 and SMU76_RS06555 and SMU76_RS06560
   MetaNetX MNXR1315

36. L-cysteine transport via ABC system (CYSabc), EC 3.6.3.21
   ATP [cytosol] + L-cysteine [extracellular space] + H2O [cytosol] => ADP [cytosol] + L-cysteine [cytosol] + H+ [cytosol] + phosphate [cytosol]
   Genes: 857124.3.1241_19.peg or 857124.3.1594_19.peg or 857124.3.1595_20.peg
   MetaNetX MNXR1366

37. diacetyl transport out via proton antiport (DACTt3)
   Diacetyl [cytosol] + H+ [extracellular space] => Diacetyl [extracellular space] + H+ [cytosol]

38. M-diaminopimelic acid ABC transport (DAPabc)
   meso-2,6-Diaminoheptanedioate [extracellular space] + ATP [cytosol] + H2O [cytosol] => meso-2,6-Diaminoheptanedioate [cytosol] + ADP [cytosol] + H+ [cytosol] + phosphate [cytosol]
   MetaNetX MNXR1433

39. Gemcitabine (2,2-difluorodeoxycytidine) Purine nucleoside ABC transporter (DFDCYTDabc)
   ATP [cytosol] + Gemcitabine [extracellular space] + H2O [cytosol] => ADP [cytosol] + Gemcitabine [cytosol] + H+ [cytosol] + phosphate [cytosol]
   Genes: 857124.3.714_25.peg or 857124.3.715_24.peg or 857124.3.716_23.peg or 857124.3.717_22.peg

40. 2,2-Difluorodeoxyuridine export (DFDURIte)
   2,2-Difluorodeoxyuridine [cytosol] => 2,2-Difluorodeoxyuridine [extracellular space]
   Genes: 857124.3.714_25.peg or 857124.3.715_24.peg or 857124.3.716_23.peg or 857124.3.717_22.peg

41. ethanesulfonate transport via ABC system (ETHSO3abc)
   ATP [cytosol] + ethanesulfonate [extracellular space] + H2O [cytosol] => ADP [cytosol] + ethanesulfonate [cytosol] + H+ [cytosol] + phosphate [cytosol]
   Genes: unknown genes and SMU76_RS06755
   MetaNetX MNXR68817

42. ethanol reversible transport via proton symport (ETOHt2r)
   Ethanol [extracellular space] + H+ [extracellular space] <=> Ethanol [cytosol] + H+ [cytosol]

43. iron (II) transport via ABC system (FE2abc)
   ATP [cytosol] + Fe2+ [extracellular space] + H2O [cytosol] => ADP [cytosol] + Fe2+ [cytosol] + H+ [cytosol] + phosphate [cytosol]
   Genes: SMU76_RS04750 or WP_002263563.1
   MetaNetX MNXR2211

44. iron (III) transport via ABC system (FE3abc), EC 3.6.3.30
   ATP [cytosol] + Fe3+ [extracellular space] + H2O [cytosol] => ADP [cytosol] + Fe3+ [cytosol] + H+ [cytosol] + phosphate [cytosol]
   MetaNetX MNXR2227

45. Ferrichrome transport via ABC module (FECRMabc)
   ATP [cytosol] + Ferrichrome [extracellular space] + H2O [cytosol] => ADP [cytosol] + Ferrichrome [cytosol] + H+ [cytosol] + phosphate [cytosol]
   Genes: unknown genes and SMU76_RS09430 and unknown gene
   MetaNetX MNXR2233

46. iron (III) dicitrate transport via ABC system (FEDCabc)
   ATP [cytosol] + 2 Citrate [extracellular space] + Fe3+ [extracellular space] + H2O [cytosol] => ADP [cytosol] + 2 Citrate [cytosol] + Fe3+ [cytosol] + H+ [cytosol] + phosphate [cytosol]
   Genes: SMU76_RS09435
   MetaNetX MNXR2236

47. formate transport via diffusion (FORt)
   Formate [extracellular space] <=> Formate [cytosol]

48. D-fructose transport via PEP:Pyr PTS (FRUpts)
   D-Fructose [extracellular space] + Phosphoenolpyruvate [cytosol] => D-Fructose 1-phosphate [cytosol] + Pyruvate [cytosol]
   Genes: SMU76_RS00255 and SMU76_RS06930 and SMU76_RS06930 and unknown gene and SMU76_RS06930
   MetaNetX MNXR82881

49. Transport of D-Fructose via Uniport (FRUt1r)
   D-Fructose [extracellular space] <=> D-Fructose [cytosol]
   MetaNetX MNXR99663

50. Galactitol transport via PEP:Pyr PTS (GALTpts)
   galactitol [extracellular space] + Phosphoenolpyruvate [cytosol] => Galactitol 1-phosphate [cytosol] + Pyruvate [cytosol]
   Genes: unknown genes and SMU76_RS00255 and unknown gene
   MetaNetX MNXR2532

51. D-galactose transport via ABC system (GALabc), EC 3.6.3.17
   ATP [cytosol] + D-Galactose [extracellular space] + H2O [cytosol] => ADP [cytosol] + D-Galactose [cytosol] + H+ [cytosol] + phosphate [cytosol]
   MetaNetX MNXR50923

52. D-glucosamine transport via PEP:Pyr PTS (GAMpts)
   D-Glucosamine [extracellular space] + Phosphoenolpyruvate [cytosol] => D-Glucosamine 6-phosphate [cytosol] + Pyruvate [cytosol]
   Genes: unknown gene and SMU76_RS00255
   MetaNetX MNXR2545

53. gbbtn[c] ABC transport (GBBTNabc)
   ATP [cytosol] + gamma-butyrobetaine [extracellular space] + H2O [cytosol] => ADP [cytosol] + gamma-butyrobetaine [cytosol] + H+ [cytosol] + phosphate [cytosol]
   Genes: SMU76_RS06560 and SMU76_RS06555 and SMU76_RS06560
   MetaNetX MNXR93926

54. Glycoaldehydye reversible transport (GCALDt)
   glycolaldehyde [extracellular space] <=> glycolaldehyde [cytosol]
   MetaNetX MNXR2566

55. D-glucose transport via ABC system (GLCabc), EC 3.6.3.17
   ATP [cytosol] + D-glucose [extracellular space] + H2O [cytosol] => ADP [cytosol] + D-glucose [cytosol] + H+ [cytosol] + phosphate [cytosol]
   Genes: (SMU76_RS02160 and SMU76_RS02150 and SMU76_RS02155) or (SMU76_RS00760 or SMU76_RS02170)
   MetaNetX MNXR93922

56. D-glucose transport via PEP:Pyr PTS (GLCpts)
   D-glucose [extracellular space] + Phosphoenolpyruvate [cytosol] => D-Glucose 6-phosphate [cytosol] + Pyruvate [cytosol]
   Genes: unknown genes and SMU76_RS00255 and unknown gene) or (SMU76_RS09150 and SMU76_RS09150)
   MetaNetX MNXR93928

57. L-glutamine transport via ABC system (GLNabc), EC 3.6.3.21
   ATP [cytosol] + L-glutamine [extracellular space] + H2O [cytosol] => ADP [cytosol] + L-glutamine [cytosol] + H+ [cytosol] + phosphate [cytosol]
   Genes: 857124.3.18_25.peg or 857124.3.19_25.peg or 857124.3.519_24.peg
   MetaNetX MNXR2704

58. L-glutamate transport via proton symport, reversible (GLUt2r)
   L-glutamate [extracellular space] + H+ [extracellular space] <=> L-glutamate [cytosol] + H+ [cytosol]
   MetaNetX MNXR31615

59. Glycyl-L-asparagine transport via ABC system (GLYASNabc)
   ATP [cytosol] + Glycyl-L-asparagine [extracellular space] + H2O [cytosol] => ADP [cytosol] + Glycyl-L-asparagine [cytosol] + H+ [cytosol] + phosphate [cytosol]
   Genes: SMU76_RS04915 or SMU76_RS04925 or SMU76_RS04920 or SMU76_RS04935
   MetaNetX MNXR66738

60. Glycyl-L-aspartate transport via ABC system (GLYASPabc)
   ATP [cytosol] + Glycyl-L-aspartate [extracellular space] + H2O [cytosol] => ADP [cytosol] + Glycyl-L-aspartate [cytosol] + H+ [cytosol] + phosphate [cytosol]
   Genes: SMU76_RS04915 or SMU76_RS04925 or SMU76_RS04920 or SMU76_RS04935
   MetaNetX MNXR66732

61. Glycine betaine transport via ABC system (GLYBabc)
   ATP [cytosol] + glycine betaine [extracellular space] + H2O [cytosol] => ADP [cytosol] + glycine betaine [cytosol] + H+ [cytosol] + phosphate [cytosol]
   Genes: (SMU76_RS06555 and SMU76_RS06560 and SMU76_RS06560) or SMU76_RS06390 or SMU76_RS06395 or SMU76_RS06555
   MetaNetX MNXR2744

62. Gly-Cys ABC transporter (GLYCYSabc)
   ATP [cytosol] + Gly-Cys [extracellular space] + H2O [cytosol] => ADP [cytosol] + Gly-Cys [cytosol] + H+ [cytosol] + phosphate [cytosol]
   Genes: SMU76_RS04915 or SMU76_RS04925 or SMU76_RS04920 or SMU76_RS04935
   MetaNetX MNXR29608

63. Glycyl-L-glutamine transport via ABC system (GLYGLNabc)
   ATP [cytosol] + Glycyl-L-glutamine [extracellular space] + H2O [cytosol] => ADP [cytosol] + Glycyl-L-glutamine [cytosol] + H+ [cytosol] + phosphate [cytosol]
   Genes: SMU76_RS04915 or SMU76_RS04925 or SMU76_RS04920 or SMU76_RS04935
   MetaNetX MNXR66739

64. Glycyl-L-glutamate transport via ABC system (GLYGLUabc)
   ATP [cytosol] + Glycyl-L-glutamate [extracellular space] + H2O [cytosol] => ADP [cytosol] + Glycyl-L-glutamate [cytosol] + H+ [cytosol] + phosphate [cytosol]
   Genes: SMU76_RS04915 or SMU76_RS04925 or SMU76_RS04920 or SMU76_RS04935
   MetaNetX MNXR66729

65. Transport of Glycylleucine by the Apical Pept1 Amino Acid Transporters (GLYLEUPEPT1tc)
   Glycylleucine [extracellular space] + H+ [extracellular space] => Glycylleucine [cytosol] + H+ [cytosol]
   Genes: SMU76_RS04915 or SMU76_RS04925 or SMU76_RS04920 or SMU76_RS04935
   MetaNetX MNXR100350

66. Glycyl-L-methionine transport via ABC system (GLYMETabc)
   ATP [cytosol] + Glycyl-L-methionine [extracellular space] + H2O [cytosol] => ADP [cytosol] + Glycyl-L-methionine [cytosol] + H+ [cytosol] + phosphate [cytosol]
   Genes: SMU76_RS04915 or SMU76_RS04925 or SMU76_RS04920 or SMU76_RS04935
   MetaNetX MNXR66730

67. Glycyl-L-phenylalanine transport via ABC system (GLYPHEabc)
   ATP [cytosol] + Glycylphenylalanine [extracellular space] + H2O [cytosol] => ADP [cytosol] + Glycylphenylalanine [cytosol] + H+ [cytosol] + phosphate [cytosol]
   Genes: SMU76_RS04915 or SMU76_RS04925 or SMU76_RS04920 or SMU76_RS04935
   MetaNetX MNXR29610

68. Glycyl-L-proline transport via ABC system (GLYPROabc)
   ATP [cytosol] + Glycylproline [extracellular space] + H2O [cytosol] => ADP [cytosol] + Glycylproline [cytosol] + H+ [cytosol] + phosphate [cytosol]
   Genes: SMU76_RS04915 or SMU76_RS04925 or SMU76_RS04920 or SMU76_RS04935
   MetaNetX MNXR27780

69. Glycyl-L-tyrosine transport via ABC system (GLYTYRabc)
   ATP [cytosol] + Glycyl-L-tyrosine [extracellular space] + H2O [cytosol] => ADP [cytosol] + Glycyl-L-tyrosine [cytosol] + H+ [cytosol] + phosphate [cytosol]
   Genes: SMU76_RS04915 or SMU76_RS04925 or SMU76_RS04920 or SMU76_RS04935
   MetaNetX MNXR29611

70. guanine transport in via proton symport (GUAt2)
   Guanine [extracellular space] + H+ [extracellular space] => Guanine [cytosol] + H+ [cytosol]

71. H2O Transport via Diffusion (H2Ot)
   H2O [extracellular space] <=> H2O [cytosol]
   MetaNetX MNXR98641

72. Heme transport via ABC system (HEMEti), EC 3.6.3.41
   ATP [cytosol] + H2O [cytosol] + Protoheme [extracellular space] => ADP [cytosol] + H+ [cytosol] + Protoheme [cytosol] + phosphate [cytosol]
   MetaNetX MNXR76153

73. hexanesulfonate transport via ABC system (HEXSabc)
   ATP [cytosol] + H2O [cytosol] + hexanesulfonate [extracellular space] => ADP [cytosol] + H+ [cytosol] + hexanesulfonate [cytosol] + phosphate [cytosol]
   Genes: unknown genes and SMU76_RS06755
   MetaNetX MNXR79916

74. Mercury (Hg+2) ABC transporter (HG2abc)
   ATP [cytosol] + H2O [cytosol] + Hg2+ [cytosol] => ADP [cytosol] + H+ [cytosol] + Hg2+ [extracellular space] + phosphate [cytosol]
   Genes: SMU76_RS09105
   MetaNetX MNXR2956

75. Transport of L-Histidine by Y+ Transporter (HISCAT1)
   L-histidine [cytosol] <=> L-histidine [extracellular space]
   Genes: 857124.3.923_16.peg

76. Hydroxymethylpyrimidine transport via ABC (HMPyrABC)
   4-Amino-5-hydroxymethyl-2-methylpyrimidine [extracellular space] + ATP [cytosol] + H2O [cytosol] => 4-Amino-5-hydroxymethyl-2-methylpyrimidine [cytosol] + ADP [cytosol] + H+ [cytosol] + phosphate [cytosol]
   Genes: 857124.3.1448.peg

77. L-isoleucine transport via ABC system (ILEabc)
   ATP [cytosol] + H2O [cytosol] + L-isoleucine [extracellular space] => ADP [cytosol] + H+ [cytosol] + L-isoleucine [cytosol] + phosphate [cytosol]
   Genes: 857124.3.346_22.peg or 857124.3.347_23.peg or 857124.3.348_26.peg or 857124.3.349_25.peg or 857124.3.350_24.peg
   MetaNetX MNXR3094

78. Inulin import through ABC transport system (INULINabc)
   ATP [cytosol] + H2O [cytosol] + Chicory inulin [extracellular space] => ADP [cytosol] + H+ [cytosol] + Chicory inulin [cytosol] + phosphate [cytosol]

79. isethionate transport via ABC system (ISETACabc)
   ATP [cytosol] + H2O [cytosol] + Isethionic acid [extracellular space] => ADP [cytosol] + H+ [cytosol] + Isethionic acid [cytosol] + phosphate [cytosol]
   Genes: SMU76_RS06755 and unknown genes
   MetaNetX MNXR3136

80. Lactose transport via PEP:Pyr PTS (LACpts), EC 2.8.3.1
   Lactose [extracellular space] + Phosphoenolpyruvate [cytosol] => Lactose 6-phosphate [cytosol] + Pyruvate [cytosol]
   Genes: SMU76_RS05075 or SMU76_RS05070 or SMU76_RS05075
   MetaNetX MNXR3198

81. L-cysteate transport via ABC system (LCYSTabc)
   L-cysteate(1-) [extracellular space] + ATP [cytosol] + H2O [cytosol] => L-cysteate(1-) [cytosol] + ADP [cytosol] + H+ [cytosol] + phosphate [cytosol]
   Genes: SMU76_RS06755 and unknown genes
   MetaNetX MNXR27800

82. L-leucine transport via ABC system (LEUabc)
   ATP [cytosol] + H2O [cytosol] + L-leucine [extracellular space] => ADP [cytosol] + H+ [cytosol] + L-leucine [cytosol] + phosphate [cytosol]
   Genes: 857124.3.346_22.peg or 857124.3.347_23.peg or 857124.3.348_26.peg or 857124.3.349_25.peg or 857124.3.350_24.peg
   MetaNetX MNXR3222

83. L-leucine reversible transport via proton symport (LEUt2r)
   H+ [extracellular space] + L-leucine [extracellular space] <=> H+ [cytosol] + L-leucine [cytosol]
   MetaNetX MNXR3223

84. L-lysine reversible transport via proton symport (LYSt2r)
   H+ [extracellular space] + L-lysine [extracellular space] <=> H+ [cytosol] + L-lysine [cytosol]
   Genes: 857124.3.979_28.peg
   MetaNetX MNXR3355

85. L-Lactate Reversible Transport via Proton Symport (L_LACt2r)
   H+ [extracellular space] + L-lactate [extracellular space] <=> H+ [cytosol] + L-lactate [cytosol]
   MetaNetX MNXR101277

86. maltohexaose transport via ABC system (MALTHXabc)
   ATP [cytosol] + H2O [cytosol] + Maltohexaose [extracellular space] => ADP [cytosol] + H+ [cytosol] + Maltohexaose [cytosol] + phosphate [cytosol]
   Genes: SMU76_RS00770 or SMU76_RS00765 or SMU76_RS00775
   MetaNetX MNXR55687

87. Maltotriose transport via ABC system (MALTTRabc), EC 3.6.3
   ATP [cytosol] + H2O [cytosol] + maltotriose [extracellular space] => ADP [cytosol] + H+ [cytosol] + maltotriose [cytosol] + phosphate [cytosol]
   Genes: SMU76_RS00765 and SMU76_RS00775 and SMU76_RS00770 and unknown gene
   MetaNetX MNXR55689

88. maltose transport via ABC system (MALTabc), EC 3.6.3.19
   ATP [cytosol] + H2O [cytosol] + Maltose [extracellular space] => ADP [cytosol] + H+ [cytosol] + Maltose [cytosol] + phosphate [cytosol]
   Genes: (SMU76_RS02160 and SMU76_RS02150 and SMU76_RS02155) or (SMU76_RS02170 or SMU76_RS00760) or (SMU76_RS00765 and SMU76_RS00775 and SMU76_RS00770)
   MetaNetX MNXR3403

89. maltose transport via PEP:Pyr PTS (MALTpts)
   Maltose [extracellular space] + Phosphoenolpyruvate [cytosol] => Maltose 6-phosphate [cytosol] + Pyruvate [cytosol]
   Genes: SMU76_RS09150 and SMU76_RS00255 and SMU76_RS09150 and unknown gene
   MetaNetX MNXR3404

90. mannotriose transport via ABC transporter (MANTRabc)
   ATP [cytosol] + H2O [cytosol] + mannotriose (beta-1,4) [extracellular space] => ADP [cytosol] + H+ [cytosol] + mannotriose (beta-1,4) [cytosol] + phosphate [cytosol]

91. mannose transport via ABC transporter (MANabc)
   ATP [cytosol] + H2O [cytosol] + D-Mannose [extracellular space] => ADP [cytosol] + H+ [cytosol] + D-Mannose [cytosol] + phosphate [cytosol]

92. D-mannose transport via PEP:Pyr PTS (MANpts)
   D-Mannose [extracellular space] + Phosphoenolpyruvate [cytosol] => D-Mannose 6-phosphate [cytosol] + Pyruvate [cytosol]
   Genes: SMU76_RS02815 or (SMU76_RS00255 and SMU76_RS02810 and SMU76_RS02805 and unknown gene and (SMU76_RS02805 or SMU76_RS00680))
   MetaNetX MNXR3429

93. melibiose transport via ABC system (import) (MELIBabc)
   ATP [cytosol] + H2O [cytosol] + Melibiose [extracellular space] => ADP [cytosol] + H+ [cytosol] + Melibiose [cytosol] + phosphate [cytosol]

94. L-methionyl-L-alanine transport via ABC system (METALAabc)
   ATP [cytosol] + H2O [cytosol] + L-methionyl-L-alanine [extracellular space] => ADP [cytosol] + H+ [cytosol] + L-methionyl-L-alanine [cytosol] + phosphate [cytosol]
   Genes: SMU76_RS04915 or SMU76_RS04925 or SMU76_RS04920 or SMU76_RS04935
   MetaNetX MNXR79907

95. D-methionine transport via ABC system (METDabc)
   ATP [cytosol] + H2O [cytosol] + D-Methionine [extracellular space] => ADP [cytosol] + H+ [cytosol] + D-Methionine [cytosol] + phosphate [cytosol]
   Genes: unknown gene and SMU76_RS03725 and SMU76_RS03740
   MetaNetX MNXR3489

96. L-methionine S-oxide transport via ABC system (METSOX1abc)
   ATP [cytosol] + H2O [cytosol] + L-Methionine Sulfoxide [extracellular space] => ADP [cytosol] + H+ [cytosol] + L-Methionine Sulfoxide [cytosol] + phosphate [cytosol]
   Genes: SMU76_RS03740 and unknown gene and SMU76_RS03725
   MetaNetX MNXR3496

97. L-methionine R-oxide transport via ABC system (METSOX2abc)
   ATP [cytosol] + H2O [cytosol] + L-methionine-R-sulfoxide [extracellular space] => ADP [cytosol] + H+ [cytosol] + L-methionine-R-sulfoxide [cytosol] + phosphate [cytosol]
   Genes: unknown gene and SMU76_RS03725 and SMU76_RS03740
   MetaNetX MNXR27805

98. L-methionine transport via ABC system (METabc)
   ATP [cytosol] + H2O [cytosol] + L-methionine [extracellular space] => ADP [cytosol] + H+ [cytosol] + L-methionine [cytosol] + phosphate [cytosol]
   Genes: 857124.3.1232_28.peg or 857124.3.1234_26.peg
   MetaNetX MNXR3503

99. mannitol transport via PEP:Pyr PTS (MNLpts)
   D-Mannitol [extracellular space] + Phosphoenolpyruvate [cytosol] => D-Mannitol 1-phosphate [cytosol] + Pyruvate [cytosol]
   Genes: SMU76_RS00255 and SMU76_RS06000 and SMU76_RS06010 and SMU76_RS06000 and unknown gene
   MetaNetX MNXR38088

100. manganese transport via ABC system (MNabc), EC 3.6.3.35
   ATP [cytosol] + H2O [cytosol] + Mn2+ [extracellular space] => ADP [cytosol] + H+ [cytosol] + Mn2+ [cytosol] + phosphate [cytosol]
   Genes: unknown gene and SMU76_RS01205 and SMU76_RS01200 and SMU76_RS01210
   MetaNetX MNXR19986

101. manganese transport in via proton symport (MNt2)
   H+ [extracellular space] + Mn2+ [extracellular space] => H+ [cytosol] + Mn2+ [cytosol]
   Genes: SMU76_RS07660
   MetaNetX MNXR69476

102. MOPS transport via ABC system (MOPSabc)
   ATP [cytosol] + H2O [cytosol] + 3-(n-Morpholino)Propanesulfonic Acid [extracellular space] => ADP [cytosol] + H+ [cytosol] + 3-(n-Morpholino)Propanesulfonic Acid [cytosol] + phosphate [cytosol]
   Genes: SMU76_RS06755 and unknown genes
   MetaNetX MNXR79918

103. methanesulfonate transport via ABC system (periplasm) (MSO3abc)
   ATP [cytosol] + H2O [cytosol] + methanesulfonate [extracellular space] => ADP [cytosol] + H+ [cytosol] + methanesulfonate [cytosol] + phosphate [cytosol]
   Genes: SMU76_RS06755 and unknown genes
   MetaNetX MNXR3635

104. Nicotinic acid transport in via ABC transporter (NACabc)
   ATP [cytosol] + H2O [cytosol] + Nicotinate [extracellular space] => ADP [cytosol] + H+ [cytosol] + Nicotinate [cytosol] + phosphate [cytosol]
   Genes: 857124.3.251.peg

105. Nicotinamide transport by proton symport reversible (NCAMt2r)
   H+ [cytosol] + Nicotinamide [cytosol] <=> H+ [extracellular space] + Nicotinamide [extracellular space]
   MetaNetX MNXR29121

106. Transport of Ammonium ion (NH4tb), EC 3.2.1.18
   Ammonium [extracellular space] <=> Ammonium [cytosol]
   MetaNetX MNXR82602

107. NMN permease (NMNP)
   NMN [extracellular space] => NMN [cytosol]
   Genes: 857124.3.29_8.peg
   MetaNetX MNXR3830

108. O2 transport in via diffusion (O2t5i)
   O2 [extracellular space] => O2 [cytosol]

109. Lead (Pb+2) ABC transporter (PBt)
   ATP [cytosol] + H2O [cytosol] + Lead [cytosol] => ADP [cytosol] + H+ [cytosol] + Lead [extracellular space] + phosphate [cytosol]
   Genes: SMU76_RS09105
   MetaNetX MNXR94339

110. pimelate transport via diffusion, reversible (PIMEtr)
   Pimelate [extracellular space] <=> Pimelate [cytosol]

111. phosphate transport via ABC system (PIabc), EC 3.6.3.27
   ATP [cytosol] + H2O [cytosol] + phosphate [extracellular space] => ADP [cytosol] + H+ [cytosol] + 2 phosphate [cytosol]
   Genes: SMU76_RS06215 and (SMU76_RS06220 or SMU76_RS06225) and SMU76_RS06205 and SMU76_RS06210
   MetaNetX MNXR4293

112. Pantothenate transport via ECF transporter (PNTOabc)
   ATP [cytosol] + H2O [cytosol] + (R)-Pantothenate [extracellular space] => ADP [cytosol] + H+ [cytosol] + phosphate [cytosol] + (R)-Pantothenate [cytosol]

113. L-proline transport via ABC system (PROabc)
   ATP [cytosol] + H2O [cytosol] + L-proline [extracellular space] => ADP [cytosol] + H+ [cytosol] + phosphate [cytosol] + L-proline [cytosol]
   Genes: SMU76_RS06390 or SMU76_RS06395
   MetaNetX MNXR4453

114. Putrescine-ABC transport (PTRCabc), EC 3.6.3.31
   ATP [cytosol] + H2O [cytosol] + Putrescine [extracellular space] => ADP [cytosol] + H+ [cytosol] + phosphate [cytosol] + Putrescine [cytosol]
   Genes: SMU76_RS09525 and SMU76_RS09515 and unknown genes and SMU76_RS09520 and SMU76_RS09530 and unknown gene
   MetaNetX MNXR29076

115. Pyridoxamine transport via ECF transporter (PYDAMabc)
   ATP [cytosol] + H2O [cytosol] + Pyridoxamine [extracellular space] => ADP [cytosol] + H+ [cytosol] + phosphate [cytosol] + Pyridoxamine [cytosol]

116. Pyridoxine transport via ECF transporter (PYDXNabc)
   ATP [cytosol] + H2O [cytosol] + Pyridoxine [extracellular space] => ADP [cytosol] + H+ [cytosol] + phosphate [cytosol] + Pyridoxine [cytosol]
   Genes: 857124.3.38_17.peg

117. Ubiquinone-8 uptake via ABC transporter (Q8abc)
   ATP [cytosol] + H2O [cytosol] + Ubiquinone-8 [extracellular space] => ADP [cytosol] + H+ [cytosol] + phosphate [cytosol] + Ubiquinone-8 [cytosol]

118. raffinose transport via ABC system (import) (RAFFabc)
   ATP [cytosol] + H2O [cytosol] + Raffinose [extracellular space] => ADP [cytosol] + H+ [cytosol] + phosphate [cytosol] + Raffinose [cytosol]

119. riboflavin transport in via proton symport reversible (RIBFLVt2r)
   H+ [extracellular space] + Riboflavin [extracellular space] <=> H+ [cytosol] + Riboflavin [cytosol]
   Genes: SMU76_RS02935
   MetaNetX MNXR4624

120. Riboflavin Transport (ATP Dependent) (RIBFLVt3)
   ATP [cytosol] + H2O [cytosol] + Riboflavin [extracellular space] => ADP [cytosol] + H+ [cytosol] + phosphate [cytosol] + Riboflavin [cytosol]
   Genes: 857124.3.1397.peg
   MetaNetX MNXR104031

121. salicin transport via PEP:Pyr PTS (SALCpts)
   Phosphoenolpyruvate [cytosol] + Salicin [extracellular space] => Pyruvate [cytosol] + Salicin 6-phosphate [cytosol]
   Genes: SMU76_RS00255 and SMU76_RS09505 and SMU76_RS09505 and unknown gene and SMU76_RS09505
   MetaNetX MNXR55898

122. D sorbitol transport via PEPPyr PTS (SBTpts)
   Phosphoenolpyruvate [cytosol] + D-glucitol [extracellular space] => Pyruvate [cytosol] + D-Sorbitol 6-phosphate [cytosol]
   Genes: SMU76_RS04440 and SMU76_RS04435 and SMU76_RS04430 and unknown gene and SMU76_RS00255
   MetaNetX MNXR4785

123. D sorbitol transport in via proton symport (SBTt6)
   H+ [extracellular space] + D-glucitol [extracellular space] <=> H+ [cytosol] + D-glucitol [cytosol]
   MetaNetX MNXR27818

124. L-serine reversible transport via proton symport (SERt2r)
   H+ [extracellular space] + L-serine [extracellular space] <=> H+ [cytosol] + L-serine [cytosol]
   MetaNetX MNXR104352

125. sulfate transport in via proton symport (SO4t2)
   H+ [extracellular space] + sulfate [extracellular space] <=> H+ [cytosol] + sulfate [cytosol]
   MetaNetX MNXR4870

126. spermidine transport via ABC system (SPMDabc), EC 3.6.3.31
   ATP [cytosol] + H2O [cytosol] + Spermidine [extracellular space] => ADP [cytosol] + H+ [cytosol] + phosphate [cytosol] + Spermidine [cytosol]
   Genes: unknown gene and SMU76_RS09515 and unknown gene and SMU76_RS09525 and SMU76_RS09530 and SMU76_RS09520 and unknown gene
   MetaNetX MNXR29075

127. stachyose transport via ABC system (import) (STYSabc)
   ATP [cytosol] + H2O [cytosol] + Stachyose [extracellular space] => ADP [cytosol] + H+ [cytosol] + phosphate [cytosol] + Stachyose [cytosol]

128. Succinate transport via diffusion (SUCCt)
   Succinate [cytosol] <=> Succinate [extracellular space]

129. sucrose transport via PEP:Pyr PTS (SUCpts), EC 2.7.1.69
   Phosphoenolpyruvate [cytosol] + Sucrose [extracellular space] => Pyruvate [cytosol] + Sucrose 6-phosphate [cytosol]
   Genes: unknown gene and SMU76_RS01025 and SMU76_RS00255 and SMU76_RS01025
   MetaNetX MNXR4963

130. sulfoacetate transport via ABC system (SULFACabc)
   ATP [cytosol] + H2O [cytosol] + sulfoacetate [extracellular space] => ADP [cytosol] + H+ [cytosol] + phosphate [cytosol] + sulfoacetate [cytosol]
   Genes: unknown genes and SMU76_RS06755
   MetaNetX MNXR4964

131. taurine transport via ABC system (TAURabc), EC 3.6.3.36
   ATP [cytosol] + H2O [cytosol] + Taurine [extracellular space] => ADP [cytosol] + H+ [cytosol] + phosphate [cytosol] + Taurine [cytosol]
   Genes: unknown genes and SMU76_RS06755
   MetaNetX MNXR4988

132. thiamine transport via ABC system (THMabc)
   ATP [cytosol] + H2O [cytosol] + Thiamin [extracellular space] => ADP [cytosol] + H+ [cytosol] + phosphate [cytosol] + Thiamin [cytosol]
   Genes: 857124.3.286.peg
   MetaNetX MNXR5051

133. L-threonine reversible transport via proton symport (THRt2r)
   H+ [extracellular space] + L-threonine [extracellular space] <=> H+ [cytosol] + L-threonine [cytosol]
   MetaNetX MNXR5067

134. trehalose transport via PEP:Pyr PTS (TREpts), EC 2.7.1.69
   Phosphoenolpyruvate [cytosol] + Trehalose [extracellular space] => Pyruvate [cytosol] + alpha,alpha-Trehalose 6-phosphate [cytosol]
   Genes: SMU76_RS09180 and unknown gene and SMU76_RS09180 and SMU76_RS00255
   MetaNetX MNXR5126

135. uracil transport in via proton symport reversible (URAt2r)
   H+ [extracellular space] + uracil [extracellular space] <=> H+ [cytosol] + uracil [cytosol]
   Genes: SMU76_RS07000
   MetaNetX MNXR5294

136. L-valine transport via ABC system (VALabc)
   ATP [cytosol] + H2O [cytosol] + L-valine [extracellular space] => ADP [cytosol] + H+ [cytosol] + phosphate [cytosol] + L-valine [cytosol]
   Genes: 857124.3.346_22.peg or 857124.3.347_23.peg or 857124.3.348_26.peg or 857124.3.349_25.peg or 857124.3.350_24.peg
   MetaNetX MNXR5322

137. D-xylitol transport via ABC system (XYLTabc)
   ATP [cytosol] + H2O [cytosol] + xylitol [extracellular space] => ADP [cytosol] + H+ [cytosol] + phosphate [cytosol] + xylitol [cytosol]

138. zinc transport via ABC system (ZNabc), EC 3.6.3.5
   ATP [cytosol] + H2O [cytosol] + Zinc [extracellular space] => ADP [cytosol] + H+ [cytosol] + phosphate [cytosol] + Zinc [cytosol]
   Genes: (SMU76_RS03955 or SMU76_RS00725) and SMU76_RS03950 and unknown gene
   MetaNetX MNXR5385

139. Major Facilitator(MFS) TCDB:2.A.1.14.6 (r2137)
   Chloride [extracellular space] <=> Chloride [cytosol]
   Genes: SMU76_RS01715 or SMU76_RS01710
   MetaNetX MNXR1218

140. Copper transport via ABC system (Cuabc), EC 3.6.3.4
   ATP [cytosol] + Cu2+ [extracellular space] + H2O [cytosol] => ADP [cytosol] + Cu2+ [cytosol] + H+ [cytosol] + phosphate [cytosol]
   Genes: SMU76_RS09105 or SMU76_RS00705
   MetaNetX MNXR19990

141. Copper export via ATPase (Cut1), EC 3.6.3, 3.6.3.4
   ATP [cytosol] + Cu2+ [cytosol] + H2O [cytosol] => ADP [cytosol] + Cu2+ [extracellular space] + H+ [cytosol] + phosphate [cytosol]
   Genes: SMU76_RS00705 or SMU76_RS09105
   MetaNetX MNXR19990

142. Folate Transport by ABCa11 (FOLABCCte)
   ATP [cytosol] + Folate [cytosol] + H2O [cytosol] => ADP [cytosol] + Folate [extracellular space] + H+ [cytosol] + phosphate [cytosol]
   Genes: 857124.3.1184_25.peg

143. Folate transport via ECF transporter (FOLabc)
   ATP [cytosol] + Folate [extracellular space] + H2O [cytosol] => ADP [cytosol] + Folate [cytosol] + H+ [cytosol] + phosphate [cytosol]

144. potassium transport via uniport reversible (facilitated diffusion) (Kt1r)
   potassium [extracellular space] <=> potassium [cytosol]
   MetaNetX MNXR3189

145. potassium proton antiporter irreversible (Kt3)
   H+ [extracellular space] + potassium [cytosol] => H+ [cytosol] + potassium [extracellular space]
   Genes: (SMU76_RS03445 or I6L88_RS01230) or (SMU76_RS05535 or SMU76_RS05530 or SMU76_RS03450)

146. magnesium transport via ABC system (MG2abc), EC 3.6.3.2
   ATP [cytosol] + H2O [cytosol] + magnesium [extracellular space] => ADP [cytosol] + H+ [cytosol] + magnesium [cytosol] + phosphate [cytosol]
   MetaNetX MNXR3513

147. magnesium transport in/out via permease (no H+) (MGt5)
   magnesium [cytosol] <=> magnesium [extracellular space]
   Genes: I6L88_RS00540 or SMU76_RS00970
   MetaNetX MNXR3516

Genes: SMU76_RS00255, 857124.3.284_58.peg, SMU76_RS04915, SMU76_RS04925, SMU76_RS04920, SMU76_RS04935, SMU76_RS09505, SMU76_RS02160, SMU76_RS02155, SMU76_RS02150, SMU76_RS02170, SMU76_RS00760, 857124.3.980_30.peg, SMU76_RS06560, SMU76_RS06555, SMU76_RS06755, SMU76_RS09105, SMU76_RS01820, SMU76_RS01830, SMU76_RS01840, SMU76_RS08835, SMU76_RS08840, SMU76_RS08830, SMU76_RS08845, WP_002272029.1, SMU76_RS00970, 857124.3.1241_19.peg, 857124.3.1594_19.peg, 857124.3.1595_20.peg, SMU76_RS00705, 857124.3.714_25.peg, 857124.3.715_24.peg, 857124.3.716_23.peg, 857124.3.717_22.peg, SMU76_RS04750, WP_002263563.1, SMU76_RS09430, SMU76_RS09435, 857124.3.1184_25.peg, SMU76_RS06930, SMU76_RS09150, 857124.3.18_25.peg, 857124.3.19_25.peg, 857124.3.519_24.peg, SMU76_RS06390, SMU76_RS06395, 857124.3.923_16.peg, 857124.3.1448.peg, 857124.3.346_22.peg, 857124.3.347_23.peg, 857124.3.348_26.peg, 857124.3.349_25.peg, 857124.3.350_24.peg, SMU76_RS03445, I6L88_RS01230, SMU76_RS05535, SMU76_RS05530, SMU76_RS03450, SMU76_RS05075, SMU76_RS05070, 857124.3.979_28.peg, SMU76_RS00770, SMU76_RS00765, SMU76_RS00775, SMU76_RS02815, SMU76_RS02810, SMU76_RS02805, SMU76_RS00680, SMU76_RS03725, SMU76_RS03740, 857124.3.1232_28.peg, 857124.3.1234_26.peg, I6L88_RS00540, SMU76_RS06000, SMU76_RS06010, SMU76_RS01205, SMU76_RS01200, SMU76_RS01210, SMU76_RS07660, 857124.3.251.peg, 857124.3.29_8.peg, SMU76_RS06215, SMU76_RS06220, SMU76_RS06225, SMU76_RS06205, SMU76_RS06210, SMU76_RS09525, SMU76_RS09515, SMU76_RS09520, SMU76_RS09530, 857124.3.38_17.peg, SMU76_RS02935, 857124.3.1397.peg, SMU76_RS04440, SMU76_RS04435, SMU76_RS04430, SMU76_RS01025, 857124.3.286.peg, SMU76_RS09180, SMU76_RS07000, SMU76_RS03955, SMU76_RS00725, SMU76_RS03950, SMU76_RS01715, SMU76_RS01710